Path2Models BMID000000141557: Drug metabolism - other enzymes
Organism: Coraliomargarita akajimensis (strain DSM 45221 / IAM 15411 / JCM 23193 / KCTC 12865)
1 reaction and 1 gene.
The model assigns no subsystems; reactions are grouped by the KEGG pathway of their KEGG reaction, so a group may be only a fragment of its pathway. Arrows are two-way because the pipeline did not curate directions.

reaction | equation | compartment | EC | gene rule | PMID
MNXR7696_i: S-Adenosyl-L-methionine:thiopurine S-methyltransferase | H(+) + 6-methylthiopurine + S-adenosyl-L-homocysteine ⇌ purine-6-thiol + S-adenosyl-L-methionine | intracellular | 2.1.1.67 | MetaCyc_GI4D_2809_MONOMER | -